# Cardiolipin Biosynthesis CL(18:1(9Z)/22:5(4Z,7Z,10Z,13Z,16Z)/16:1(9Z)/20:2(11Z,14Z)) (SMP0215946, PW217639)

Organism: Homo sapiens
Category: Metabolic

## Reactions among these elements
1. Dihydroxyacetone phosphate + NADH => Glycerol 3-phosphate + NAD; catalysed by Glycerol-3-phosphate dehydrogenase [NAD(+)], cytoplasmic (GPD1)
2. Oleoyl-CoA + Glycerol 3-phosphate => Coenzyme A + LysoPA(18:1(9Z)/0:0); catalysed by Glycerol-3-phosphate acyltransferase (GPAM), glycerol-3-phosphate acyltransferase
3. LysoPA(18:1(9Z)/0:0) + Osbondoyl-CoA => PA(18:1(9Z)/22:5(4Z,7Z,10Z,13Z,16Z)) + Coenzyme A; catalysed by 1-Acyl-sn-glycerol-3-phosphate acyltransferase epsilon (AGPAT5)
4. Cytidine triphosphate + PA(18:1(9Z)/22:5(4Z,7Z,10Z,13Z,16Z)) => Pyrophosphate + CDP-DG(18:1(9Z)/22:5(4Z,7Z,10Z,13Z,16Z)); catalysed by Phosphatidate cytidylyltransferase 2 (CDS2)
5. CDP-DG(18:1(9Z)/22:5(4Z,7Z,10Z,13Z,16Z)) + Glycerol 3-phosphate => PGP(18:1(9Z)/22:5(4Z,7Z,10Z,13Z,16Z)) + Cytidine monophosphate; catalysed by CDP-diacylglycerol--glycerol-3-phosphate 3-phosphatidyltransferase, mitochondrial (PGS1)

## Proteins
Glycerol-3-phosphate dehydrogenase [NAD(+)], cytoplasmic (GPD1, P21695); 1-Acyl-sn-glycerol-3-phosphate acyltransferase epsilon (AGPAT5, Q9NUQ2); Phosphatidate cytidylyltransferase 2 (CDS2, O95674); CDP-diacylglycerol--glycerol-3-phosphate 3-phosphatidyltransferase, mitochondrial (PGS1, Q32NB8); Phosphatidylglycerophosphatase and protein-tyrosine phosphatase 1 (PTPMT1, Q8WUK0); Cardiolipin synthase (CRLS1, Q9UJA2); Glycerol-3-phosphate acyltransferase

## Genes in the diagram
GPAM

## Metabolites
CDP-DG(18:1(9Z)/22:5(4Z,7Z,10Z,13Z,16Z)); Coenzyme A; Cytidine monophosphate; Cytidine triphosphate; Dihydroxyacetone phosphate; Glycerol 3-phosphate; Hydrogen Ion; LysoPA(18:1(9Z)/0:0); NAD; NADH; Oleoyl-CoA; Osbondoyl-CoA; PA(18:1(9Z)/22:5(4Z,7Z,10Z,13Z,16Z)); PG(16:0/16:0); PGP(18:1(9Z)/22:5(4Z,7Z,10Z,13Z,16Z)); Phosphate; Pyrophosphate; Water

## Description
Cardiolipin (CL) is an important component of the inner mitochondrial membrane where it constitutes about 20% of the total lipid composition. It is essential for the optimal function of numerous enzymes that are involved in mitochondrial energy metabolism (Wikipedia). Cardiolipin biosynthesis occurs mainly in the mitochondria, but there also exists an alternative synthesis route for CDP-diacylglycerol that takes place in the endoplasmic reticulum. This second route may supplement this pathway. All membrane-localized enzymes are coloured dark green in the image. First, dihydroxyacetone phosphate (or glycerone phosphate) from glycolysis is used by the cytosolic enzyme glycerol-3-phosphate dehydrogenase [NAD(+)] to synthesize sn-glycerol 3-phosphate. Second, the mitochondrial outer membrane enzyme glycerol-3-phosphate acyltransferase esterifies an acyl-group to the sn-1 position of sn-glycerol 3-phosphate to form 1-acyl-sn-glycerol 3-phosphate (lysophosphatidic acid or LPA). Third, the enzyme 1-acyl-sn-glycerol-3-phosphate acyltransferase converts LPA into phosphatidic acid (PA or 1,2-diacyl-sn-glycerol 3-phosphate) by esterifying an acyl-group to the sn-2 position of the glycerol backbone. PA is then transferred to the inner mitochondrial membrane to continue cardiolipin synthesis. Fourth, magnesium-dependent phosphatidate cytidylyltransferase catalyzes the conversion of PA into CDP-diacylglycerol. Fifth, CDP-diacylglycerol--glycerol-3-phosphate 3-phosphatidyltransferase synthesizes phosphatidylglycerophosphate (PGP). Sixth, phosphatidylglycerophosphatase and protein-tyrosine phosphatase dephosphorylates PGP to form phosphatidylglycerol (PG). Last, cardiolipin synthase catalyzes the synthesis of cardiolipin by transferring a phosphatidyl group from a second CDP-diacylglycerol to PG. It requires a divalent metal cation cofactor.

## References
PMID 16678169, PMID 21173190, PMID 22409430, PMID 18238778, PMID 16460752, PMID 24549054, PMID 7772607, PMID 14702039, PMID 17974005